Brevundimonas-naejangsanensis (paromita98/RECONSTRUCTION-OF-GENOME-SCALE-METABOLIC-MODEL): formate to nitrite electron transfer
Organism: Brevundimonas naejangsanensis
4 reactions and 1 gene.

reaction | equation | compartment | EC | gene rule | PMID
Ubiquinol:ferricytochrome-c oxidoreductase | 2 Cytochrome c3+ + QH2 => 2 H+ + 2 Cytochrome c2+ + Q | cytosol | 7.1.1.8, 1.10.2.2 | NZ_CP032707_1_124634_123423 | -
cytochrome-c reductase (menaquinol 7: 3 protons) | H+ [cytosol] + 2 Cytochrome c3+ [cytosol] + mql7 [cytosol] <=> 2 Cytochrome c2+ [cytosol] + 3 H+ [extracellular space] + Menaquinone 7 [cytosol] | several | 7.1.1.8, 1.10.2.2 | NZ_CP032707_1_124634_123423 | -
ubiquinol---cytochrome-c reductase | 2 Cytochrome c3+ [extracellular space] + Ubiquinol-8 [extracellular space] => 2 H+ [cytosol] + 2 Cytochrome c2+ [extracellular space] + Ubiquinone-8 [extracellular space] | several | 7.1.1.8, 1.10.2.2 | NZ_CP032707_1_124634_123423 | -
cytochrome-c reductase (ubiquinol8: 4 protons translocated) | 2 Cytochrome c3+ [cytosol] + Ubiquinol-8 [cytosol] => 2 Cytochrome c2+ [cytosol] + 2 H+ [extracellular space] + Ubiquinone-8 [cytosol] | several | 7.1.1.8, 1.10.2.2 | NZ_CP032707_1_124634_123423 | -